Protein assembly in Homo sapiens
Subsystem of blankName (saracardoso/Metabolic_Models), a genome-scale metabolic model of Homo sapiens. It holds 24 reactions and 13 genes.

1. MAR05151
   1827 ATP + 13 glycyl-tRNA(gly) + 1828 H2O + 63 L-alanyl-tRNA(ala) + 27 L-arginyl-tRNA(arg) + 17 L-asparaginyl-tRNA(asn) + 36 L-aspartyl-tRNA(asp) + 35 L-cysteinyl-tRNA(cys) + 20 L-glutaminyl-tRNA(gln) + 62 L-glutamyl-tRNA(glu) + 16 L-histidyl-tRNA(his) + 9 L-isoleucyl-tRNA(ile) + 64 L-leucyl-tRNA(leu) + 60 L-lysyl-tRNA(lys) + 7 L-methionyl-tRNA(met) + 35 L-phenylalanyl-tRNA(phe) + 24 L-prolyl-tRNA(pro) + 28 L-seryl-tRNA(ser) + 29 L-threonyl-tRNA(thr) + 2 L-tryptophanyl-tRNA(trp) + 19 L-tyrosyl-tRNA(tyr) + 43 L-valyl-tRNA(val) -> 1827 ADP + albumin + 2425 H+ + 1827 Pi + 63 tRNA(ala) + 27 tRNA(arg) + 17 tRNA(asn) + 36 tRNA(asp) + 35 tRNA(cys) + 20 tRNA(gln) + 62 tRNA(glu) + 13 tRNA(gly) + 16 tRNA(his) + 9 tRNA(ile) + 64 tRNA(leu) + 60 tRNA(lys) + 7 tRNA(met) + 35 tRNA(phe) + 24 tRNA(pro) + 28 tRNA(ser) + 29 tRNA(thr) + 2 tRNA(trp) + 19 tRNA(tyr) + 43 tRNA(val)  (cytosol)
   Genes: ALB Closed in the default model.

2. MAR05152
   1269 ATP + 16 glycyl-tRNA(gly) + 1270 H2O + 34 L-alanyl-tRNA(ala) + 16 L-arginyl-tRNA(arg) + 19 L-asparaginyl-tRNA(asn) + 25 L-aspartyl-tRNA(asp) + 3 L-cysteinyl-tRNA(cys) + 17 L-glutaminyl-tRNA(gln) + 29 L-glutamyl-tRNA(glu) + 9 L-histidyl-tRNA(his) + 20 L-isoleucyl-tRNA(ile) + 59 L-leucyl-tRNA(leu) + 26 L-lysyl-tRNA(lys) + 14 L-methionyl-tRNA(met) + 25 L-phenylalanyl-tRNA(phe) + 16 L-prolyl-tRNA(pro) + 30 L-seryl-tRNA(ser) + 29 L-threonyl-tRNA(thr) + 3 L-tryptophanyl-tRNA(trp) + 9 L-tyrosyl-tRNA(tyr) + 24 L-valyl-tRNA(val) -> 1269 ADP + antichymotrypsin + 1680 H+ + 1269 Pi + 34 tRNA(ala) + 16 tRNA(arg) + 19 tRNA(asn) + 25 tRNA(asp) + 3 tRNA(cys) + 17 tRNA(gln) + 29 tRNA(glu) + 16 tRNA(gly) + 9 tRNA(his) + 20 tRNA(ile) + 59 tRNA(leu) + 26 tRNA(lys) + 14 tRNA(met) + 25 tRNA(phe) + 16 tRNA(pro) + 30 tRNA(ser) + 29 tRNA(thr) + 3 tRNA(trp) + 9 tRNA(tyr) + 24 tRNA(val)  (cytosol)
   Genes: SERPINA3 Closed in the default model.

3. MAR05153
   1254 ATP + 24 glycyl-tRNA(gly) + 1255 H2O + 26 L-alanyl-tRNA(ala) + 7 L-arginyl-tRNA(arg) + 19 L-asparaginyl-tRNA(asn) + 24 L-aspartyl-tRNA(asp) + 3 L-cysteinyl-tRNA(cys) + 18 L-glutaminyl-tRNA(gln) + 32 L-glutamyl-tRNA(glu) + 13 L-histidyl-tRNA(his) + 20 L-isoleucyl-tRNA(ile) + 51 L-leucyl-tRNA(leu) + 34 L-lysyl-tRNA(lys) + 10 L-methionyl-tRNA(met) + 27 L-phenylalanyl-tRNA(phe) + 19 L-prolyl-tRNA(pro) + 25 L-seryl-tRNA(ser) + 30 L-threonyl-tRNA(thr) + 3 L-tryptophanyl-tRNA(trp) + 6 L-tyrosyl-tRNA(tyr) + 27 L-valyl-tRNA(val) -> 1254 ADP + antitrypsin + 1657 H+ + 1254 Pi + 26 tRNA(ala) + 7 tRNA(arg) + 19 tRNA(asn) + 24 tRNA(asp) + 3 tRNA(cys) + 18 tRNA(gln) + 32 tRNA(glu) + 24 tRNA(gly) + 13 tRNA(his) + 20 tRNA(ile) + 51 tRNA(leu) + 34 tRNA(lys) + 10 tRNA(met) + 27 tRNA(phe) + 19 tRNA(pro) + 25 tRNA(ser) + 30 tRNA(thr) + 3 tRNA(trp) + 6 tRNA(tyr) + 27 tRNA(val)  (cytosol)
   Genes: SERPINA1 Closed in the default model.

4. MAR05154
   13683 ATP + 207 glycyl-tRNA(gly) + 13684 H2O + 275 L-alanyl-tRNA(ala) + 150 L-arginyl-tRNA(arg) + 247 L-asparaginyl-tRNA(asn) + 233 L-aspartyl-tRNA(asp) + 25 L-cysteinyl-tRNA(cys) + 230 L-glutaminyl-tRNA(gln) + 298 L-glutamyl-tRNA(glu) + 115 L-histidyl-tRNA(his) + 285 L-isoleucyl-tRNA(ile) + 533 L-leucyl-tRNA(leu) + 357 L-lysyl-tRNA(lys) + 79 L-methionyl-tRNA(met) + 224 L-phenylalanyl-tRNA(phe) + 171 L-prolyl-tRNA(pro) + 392 L-seryl-tRNA(ser) + 300 L-threonyl-tRNA(thr) + 37 L-tryptophanyl-tRNA(trp) + 151 L-tyrosyl-tRNA(tyr) + 252 L-valyl-tRNA(val) -> 13683 ADP + apoB100 + 18220 H+ + 13683 Pi + 275 tRNA(ala) + 150 tRNA(arg) + 247 tRNA(asn) + 233 tRNA(asp) + 25 tRNA(cys) + 230 tRNA(gln) + 298 tRNA(glu) + 207 tRNA(gly) + 115 tRNA(his) + 285 tRNA(ile) + 533 tRNA(leu) + 357 tRNA(lys) + 79 tRNA(met) + 224 tRNA(phe) + 171 tRNA(pro) + 392 tRNA(ser) + 300 tRNA(thr) + 37 tRNA(trp) + 151 tRNA(tyr) + 252 tRNA(val)  (cytosol)
   Genes: APOB Closed in the default model.

5. MAR05155
   372 ATP + 6 glycyl-tRNA(gly) + 373 H2O + 11 L-alanyl-tRNA(ala) + 9 L-arginyl-tRNA(arg) + L-asparaginyl-tRNA(asn) + 8 L-aspartyl-tRNA(asp) + 2 L-cysteinyl-tRNA(cys) + 7 L-glutaminyl-tRNA(gln) + 5 L-glutamyl-tRNA(glu) + L-histidyl-tRNA(his) + 4 L-isoleucyl-tRNA(ile) + 20 L-leucyl-tRNA(leu) + 4 L-lysyl-tRNA(lys) + 5 L-methionyl-tRNA(met) + 3 L-phenylalanyl-tRNA(phe) + 9 L-prolyl-tRNA(pro) + 8 L-seryl-tRNA(ser) + 6 L-threonyl-tRNA(thr) + 4 L-tyrosyl-tRNA(tyr) + 11 L-valyl-tRNA(val) -> 372 ADP + apo-[ACP] + 496 H+ + 372 Pi + 11 tRNA(ala) + 9 tRNA(arg) + tRNA(asn) + 8 tRNA(asp) + 2 tRNA(cys) + 7 tRNA(gln) + 5 tRNA(glu) + 6 tRNA(gly) + tRNA(his) + 4 tRNA(ile) + 20 tRNA(leu) + 4 tRNA(lys) + 5 tRNA(met) + 3 tRNA(phe) + 9 tRNA(pro) + 8 tRNA(ser) + 6 tRNA(thr) + 4 tRNA(tyr) + 11 tRNA(val)  (cytosol) Closed in the default model.

6. MAR05156
   261 ATP + 3 glycyl-tRNA(gly) + 262 H2O + 3 L-alanyl-tRNA(ala) + L-arginyl-tRNA(arg) + L-asparaginyl-tRNA(asn) + 13 L-aspartyl-tRNA(asp) + L-cysteinyl-tRNA(cys) + 3 L-glutaminyl-tRNA(gln) + 9 L-glutamyl-tRNA(glu) + L-histidyl-tRNA(his) + 8 L-isoleucyl-tRNA(ile) + 10 L-leucyl-tRNA(leu) + 7 L-lysyl-tRNA(lys) + 5 L-methionyl-tRNA(met) + 3 L-phenylalanyl-tRNA(phe) + 5 L-prolyl-tRNA(pro) + 3 L-seryl-tRNA(ser) + L-threonyl-tRNA(thr) + 4 L-tyrosyl-tRNA(tyr) + 6 L-valyl-tRNA(val) -> 261 ADP + 334 H+ + mitoApo-[ACP] + 261 Pi + 3 tRNA(ala) + tRNA(arg) + tRNA(asn) + 13 tRNA(asp) + tRNA(cys) + 3 tRNA(gln) + 9 tRNA(glu) + 3 tRNA(gly) + tRNA(his) + 8 tRNA(ile) + 10 tRNA(leu) + 7 tRNA(lys) + 5 tRNA(met) + 3 tRNA(phe) + 5 tRNA(pro) + 3 tRNA(ser) + tRNA(thr) + 4 tRNA(tyr) + 6 tRNA(val)  (cytosol) Closed in the default model.

7. MAR05157
   249 ATP + 3 glycyl-tRNA(gly) + 250 H2O + 5 L-alanyl-tRNA(ala) + 4 L-arginyl-tRNA(arg) + L-asparaginyl-tRNA(asn) + 4 L-aspartyl-tRNA(asp) + 3 L-glutaminyl-tRNA(gln) + 8 L-glutamyl-tRNA(glu) + 4 L-isoleucyl-tRNA(ile) + 12 L-leucyl-tRNA(leu) + 9 L-lysyl-tRNA(lys) + 2 L-methionyl-tRNA(met) + 4 L-phenylalanyl-tRNA(phe) + 4 L-prolyl-tRNA(pro) + 9 L-seryl-tRNA(ser) + 3 L-threonyl-tRNA(thr) + L-tryptophanyl-tRNA(trp) + 7 L-valyl-tRNA(val) -> 249 ADP + apoC1 + 333 H+ + 249 Pi + 5 tRNA(ala) + 4 tRNA(arg) + tRNA(asn) + 4 tRNA(asp) + 3 tRNA(gln) + 8 tRNA(glu) + 3 tRNA(gly) + 4 tRNA(ile) + 12 tRNA(leu) + 9 tRNA(lys) + 2 tRNA(met) + 4 tRNA(phe) + 4 tRNA(pro) + 9 tRNA(ser) + 3 tRNA(thr) + tRNA(trp) + 7 tRNA(val)  (cytosol)
   Genes: APOC1 Closed in the default model.

8. MAR05158
   303 ATP + 5 glycyl-tRNA(gly) + 304 H2O + 7 L-alanyl-tRNA(ala) + 2 L-arginyl-tRNA(arg) + L-asparaginyl-tRNA(asn) + 4 L-aspartyl-tRNA(asp) + 8 L-glutaminyl-tRNA(gln) + 8 L-glutamyl-tRNA(glu) + L-isoleucyl-tRNA(ile) + 15 L-leucyl-tRNA(leu) + 6 L-lysyl-tRNA(lys) + 3 L-methionyl-tRNA(met) + 4 L-phenylalanyl-tRNA(phe) + 5 L-prolyl-tRNA(pro) + 9 L-seryl-tRNA(ser) + 10 L-threonyl-tRNA(thr) + L-tryptophanyl-tRNA(trp) + 5 L-tyrosyl-tRNA(tyr) + 7 L-valyl-tRNA(val) -> 303 ADP + apoC2 + 400 H+ + 303 Pi + 7 tRNA(ala) + 2 tRNA(arg) + tRNA(asn) + 4 tRNA(asp) + 8 tRNA(gln) + 8 tRNA(glu) + 5 tRNA(gly) + tRNA(ile) + 15 tRNA(leu) + 6 tRNA(lys) + 3 tRNA(met) + 4 tRNA(phe) + 5 tRNA(pro) + 9 tRNA(ser) + 10 tRNA(thr) + tRNA(trp) + 5 tRNA(tyr) + 7 tRNA(val)  (cytosol)
   Genes: APOC2 Closed in the default model.

9. MAR05159
   297 ATP + 3 glycyl-tRNA(gly) + 298 H2O + 15 L-alanyl-tRNA(ala) + 4 L-arginyl-tRNA(arg) + 7 L-aspartyl-tRNA(asp) + 6 L-glutaminyl-tRNA(gln) + 5 L-glutamyl-tRNA(glu) + L-histidyl-tRNA(his) + 11 L-leucyl-tRNA(leu) + 6 L-lysyl-tRNA(lys) + 3 L-methionyl-tRNA(met) + 4 L-phenylalanyl-tRNA(phe) + 3 L-prolyl-tRNA(pro) + 12 L-seryl-tRNA(ser) + 5 L-threonyl-tRNA(thr) + 3 L-tryptophanyl-tRNA(trp) + 2 L-tyrosyl-tRNA(tyr) + 9 L-valyl-tRNA(val) -> 297 ADP + apoC3 + 394 H+ + 297 Pi + 15 tRNA(ala) + 4 tRNA(arg) + 7 tRNA(asp) + 6 tRNA(gln) + 5 tRNA(glu) + 3 tRNA(gly) + tRNA(his) + 11 tRNA(leu) + 6 tRNA(lys) + 3 tRNA(met) + 4 tRNA(phe) + 3 tRNA(pro) + 12 tRNA(ser) + 5 tRNA(thr) + 3 tRNA(trp) + 2 tRNA(tyr) + 9 tRNA(val)  (cytosol)
   Genes: APOC3 Closed in the default model.

10. MAR05160
   8022 ATP + 262 glycyl-tRNA(gly) + 8023 H2O + 134 L-alanyl-tRNA(ala) + 134 L-arginyl-tRNA(arg) + 138 L-asparaginyl-tRNA(asn) + 176 L-aspartyl-tRNA(asp) + 48 L-cysteinyl-tRNA(cys) + 110 L-glutaminyl-tRNA(gln) + 186 L-glutamyl-tRNA(glu) + 62 L-histidyl-tRNA(his) + 104 L-isoleucyl-tRNA(ile) + 166 L-leucyl-tRNA(leu) + 154 L-lysyl-tRNA(lys) + 48 L-methionyl-tRNA(met) + 98 L-phenylalanyl-tRNA(phe) + 114 L-prolyl-tRNA(pro) + 278 L-seryl-tRNA(ser) + 182 L-threonyl-tRNA(thr) + 60 L-tryptophanyl-tRNA(trp) + 98 L-tyrosyl-tRNA(tyr) + 122 L-valyl-tRNA(val) -> 8022 ADP + fibrinogen + 10622 H+ + 8022 Pi + 134 tRNA(ala) + 134 tRNA(arg) + 138 tRNA(asn) + 176 tRNA(asp) + 48 tRNA(cys) + 110 tRNA(gln) + 186 tRNA(glu) + 262 tRNA(gly) + 62 tRNA(his) + 104 tRNA(ile) + 166 tRNA(leu) + 154 tRNA(lys) + 48 tRNA(met) + 98 tRNA(phe) + 114 tRNA(pro) + 278 tRNA(ser) + 182 tRNA(thr) + 60 tRNA(trp) + 98 tRNA(tyr) + 122 tRNA(val)  (cytosol)
   Genes: FGA Closed in the default model.

11. MAR05161
   1218 ATP + 31 glycyl-tRNA(gly) + 1219 H2O + 30 L-alanyl-tRNA(ala) + 9 L-arginyl-tRNA(arg) + 21 L-asparaginyl-tRNA(asn) + 25 L-aspartyl-tRNA(asp) + 12 L-cysteinyl-tRNA(cys) + 17 L-glutaminyl-tRNA(gln) + 25 L-glutamyl-tRNA(glu) + 13 L-histidyl-tRNA(his) + 18 L-isoleucyl-tRNA(ile) + 31 L-leucyl-tRNA(leu) + 35 L-lysyl-tRNA(lys) + 5 L-methionyl-tRNA(met) + 8 L-phenylalanyl-tRNA(phe) + 21 L-prolyl-tRNA(pro) + 18 L-seryl-tRNA(ser) + 22 L-threonyl-tRNA(thr) + 8 L-tryptophanyl-tRNA(trp) + 21 L-tyrosyl-tRNA(tyr) + 36 L-valyl-tRNA(val) -> 1218 ADP + 1618 H+ + haptoglobin + 1218 Pi + 30 tRNA(ala) + 9 tRNA(arg) + 21 tRNA(asn) + 25 tRNA(asp) + 12 tRNA(cys) + 17 tRNA(gln) + 25 tRNA(glu) + 31 tRNA(gly) + 13 tRNA(his) + 18 tRNA(ile) + 31 tRNA(leu) + 35 tRNA(lys) + 5 tRNA(met) + 8 tRNA(phe) + 21 tRNA(pro) + 18 tRNA(ser) + 22 tRNA(thr) + 8 tRNA(trp) + 21 tRNA(tyr) + 36 tRNA(val)  (cytosol) Closed in the default model.

12. MAR05162
   2430 ATP + 62 glycyl-tRNA(gly) + 2431 H2O + 37 L-alanyl-tRNA(ala) + 42 L-arginyl-tRNA(arg) + 40 L-asparaginyl-tRNA(asn) + 36 L-aspartyl-tRNA(asp) + 48 L-cysteinyl-tRNA(cys) + 31 L-glutaminyl-tRNA(gln) + 56 L-glutamyl-tRNA(glu) + 24 L-histidyl-tRNA(his) + 22 L-isoleucyl-tRNA(ile) + 48 L-leucyl-tRNA(leu) + 49 L-lysyl-tRNA(lys) + 11 L-methionyl-tRNA(met) + 21 L-phenylalanyl-tRNA(phe) + 69 L-prolyl-tRNA(pro) + 56 L-seryl-tRNA(ser) + 61 L-threonyl-tRNA(thr) + 19 L-tryptophanyl-tRNA(trp) + 30 L-tyrosyl-tRNA(tyr) + 48 L-valyl-tRNA(val) -> 2430 ADP + 3239 H+ + 2430 Pi + plasminogen + 37 tRNA(ala) + 42 tRNA(arg) + 40 tRNA(asn) + 36 tRNA(asp) + 48 tRNA(cys) + 31 tRNA(gln) + 56 tRNA(glu) + 62 tRNA(gly) + 24 tRNA(his) + 22 tRNA(ile) + 48 tRNA(leu) + 49 tRNA(lys) + 11 tRNA(met) + 21 tRNA(phe) + 69 tRNA(pro) + 56 tRNA(ser) + 61 tRNA(thr) + 19 tRNA(trp) + 30 tRNA(tyr) + 48 tRNA(val)  (cytosol)
   Genes: PLG Closed in the default model.

13. MAR05163
   1866 ATP + 49 glycyl-tRNA(gly) + 1867 H2O + 42 L-alanyl-tRNA(ala) + 44 L-arginyl-tRNA(arg) + 25 L-asparaginyl-tRNA(asn) + 35 L-aspartyl-tRNA(asp) + 26 L-cysteinyl-tRNA(cys) + 26 L-glutaminyl-tRNA(gln) + 51 L-glutamyl-tRNA(glu) + 13 L-histidyl-tRNA(his) + 22 L-isoleucyl-tRNA(ile) + 51 L-leucyl-tRNA(leu) + 29 L-lysyl-tRNA(lys) + 9 L-methionyl-tRNA(met) + 21 L-phenylalanyl-tRNA(phe) + 33 L-prolyl-tRNA(pro) + 38 L-seryl-tRNA(ser) + 36 L-threonyl-tRNA(thr) + 14 L-tryptophanyl-tRNA(trp) + 21 L-tyrosyl-tRNA(tyr) + 37 L-valyl-tRNA(val) -> 1866 ADP + 2475 H+ + 1866 Pi + prothrombin + 42 tRNA(ala) + 44 tRNA(arg) + 25 tRNA(asn) + 35 tRNA(asp) + 26 tRNA(cys) + 26 tRNA(gln) + 51 tRNA(glu) + 49 tRNA(gly) + 13 tRNA(his) + 22 tRNA(ile) + 51 tRNA(leu) + 29 tRNA(lys) + 9 tRNA(met) + 21 tRNA(phe) + 33 tRNA(pro) + 38 tRNA(ser) + 36 tRNA(thr) + 14 tRNA(trp) + 21 tRNA(tyr) + 37 tRNA(val)  (cytosol)
   Genes: F2 Closed in the default model.

14. MAR05164
   2094 ATP + 52 glycyl-tRNA(gly) + 2095 H2O + 61 L-alanyl-tRNA(ala) + 27 L-arginyl-tRNA(arg) + 34 L-asparaginyl-tRNA(asn) + 45 L-aspartyl-tRNA(asp) + 40 L-cysteinyl-tRNA(cys) + 17 L-glutaminyl-tRNA(gln) + 42 L-glutamyl-tRNA(glu) + 19 L-histidyl-tRNA(his) + 15 L-isoleucyl-tRNA(ile) + 65 L-leucyl-tRNA(leu) + 58 L-lysyl-tRNA(lys) + 10 L-methionyl-tRNA(met) + 28 L-phenylalanyl-tRNA(phe) + 32 L-prolyl-tRNA(pro) + 41 L-seryl-tRNA(ser) + 30 L-threonyl-tRNA(thr) + 8 L-tryptophanyl-tRNA(trp) + 26 L-tyrosyl-tRNA(tyr) + 48 L-valyl-tRNA(val) -> MAM00186c + 2094 ADP + 2790 H+ + 2094 Pi + 61 tRNA(ala) + 27 tRNA(arg) + 34 tRNA(asn) + 45 tRNA(asp) + 40 tRNA(cys) + 17 tRNA(gln) + 42 tRNA(glu) + 52 tRNA(gly) + 19 tRNA(his) + 15 tRNA(ile) + 65 tRNA(leu) + 58 tRNA(lys) + 10 tRNA(met) + 28 tRNA(phe) + 32 tRNA(pro) + 41 tRNA(ser) + 30 tRNA(thr) + 8 tRNA(trp) + 26 tRNA(tyr) + 48 tRNA(val)  (cytosol)
   Genes: TFRC

15. MAR05165
   951 ATP + 18 glycyl-tRNA(gly) + 952 H2O + 39 L-alanyl-tRNA(ala) + 34 L-arginyl-tRNA(arg) + L-asparaginyl-tRNA(asn) + 11 L-aspartyl-tRNA(asp) + 2 L-cysteinyl-tRNA(cys) + 32 L-glutaminyl-tRNA(gln) + 40 L-glutamyl-tRNA(glu) + 2 L-histidyl-tRNA(his) + 2 L-isoleucyl-tRNA(ile) + 41 L-leucyl-tRNA(leu) + 13 L-lysyl-tRNA(lys) + 8 L-methionyl-tRNA(met) + 4 L-phenylalanyl-tRNA(phe) + 8 L-prolyl-tRNA(pro) + 14 L-seryl-tRNA(ser) + 12 L-threonyl-tRNA(thr) + 8 L-tryptophanyl-tRNA(trp) + 4 L-tyrosyl-tRNA(tyr) + 24 L-valyl-tRNA(val) -> 951 ADP + apoE + 1264 H+ + 951 Pi + 39 tRNA(ala) + 34 tRNA(arg) + tRNA(asn) + 11 tRNA(asp) + 2 tRNA(cys) + 32 tRNA(gln) + 40 tRNA(glu) + 18 tRNA(gly) + 2 tRNA(his) + 2 tRNA(ile) + 41 tRNA(leu) + 13 tRNA(lys) + 8 tRNA(met) + 4 tRNA(phe) + 8 tRNA(pro) + 14 tRNA(ser) + 12 tRNA(thr) + 8 tRNA(trp) + 4 tRNA(tyr) + 24 tRNA(val)  (cytosol)
   Genes: APOE Closed in the default model.

16. MAR05166, EC 3.4.24.19
   801 ATP + 11 glycyl-tRNA(gly) + 802 H2O + 23 L-alanyl-tRNA(ala) + 17 L-arginyl-tRNA(arg) + 5 L-asparaginyl-tRNA(asn) + 16 L-aspartyl-tRNA(asp) + 19 L-glutaminyl-tRNA(gln) + 30 L-glutamyl-tRNA(glu) + 6 L-histidyl-tRNA(his) + 41 L-leucyl-tRNA(leu) + 22 L-lysyl-tRNA(lys) + 4 L-methionyl-tRNA(met) + 8 L-phenylalanyl-tRNA(phe) + 10 L-prolyl-tRNA(pro) + 16 L-seryl-tRNA(ser) + 12 L-threonyl-tRNA(thr) + 5 L-tryptophanyl-tRNA(trp) + 7 L-tyrosyl-tRNA(tyr) + 15 L-valyl-tRNA(val) -> 801 ADP + apoA1 + 1061 H+ + 801 Pi + 23 tRNA(ala) + 17 tRNA(arg) + 5 tRNA(asn) + 16 tRNA(asp) + 19 tRNA(gln) + 30 tRNA(glu) + 11 tRNA(gly) + 6 tRNA(his) + 41 tRNA(leu) + 22 tRNA(lys) + 4 tRNA(met) + 8 tRNA(phe) + 10 tRNA(pro) + 16 tRNA(ser) + 12 tRNA(thr) + 5 tRNA(trp) + 7 tRNA(tyr) + 15 tRNA(val)  (cytosol)
   Genes: BMP1

17. MAR05167
   315 ATP + 5 glycyl-tRNA(gly) + 316 H2O + 8 L-alanyl-tRNA(ala) + 3 L-asparaginyl-tRNA(asn) + 7 L-aspartyl-tRNA(asp) + 5 L-cysteinyl-tRNA(cys) + 5 L-glutaminyl-tRNA(gln) + 10 L-glutamyl-tRNA(glu) + L-histidyl-tRNA(his) + 4 L-isoleucyl-tRNA(ile) + 6 L-leucyl-tRNA(leu) + 12 L-lysyl-tRNA(lys) + 3 L-methionyl-tRNA(met) + 9 L-phenylalanyl-tRNA(phe) + 3 L-prolyl-tRNA(pro) + 7 L-seryl-tRNA(ser) + 4 L-threonyl-tRNA(thr) + L-tryptophanyl-tRNA(trp) + L-tyrosyl-tRNA(tyr) + 11 L-valyl-tRNA(val) -> 315 ADP + 415 H+ + 315 Pi + thioredoxin + 8 tRNA(ala) + 3 tRNA(asn) + 7 tRNA(asp) + 5 tRNA(cys) + 5 tRNA(gln) + 10 tRNA(glu) + 5 tRNA(gly) + tRNA(his) + 4 tRNA(ile) + 6 tRNA(leu) + 12 tRNA(lys) + 3 tRNA(met) + 9 tRNA(phe) + 3 tRNA(pro) + 7 tRNA(ser) + 4 tRNA(thr) + tRNA(trp) + tRNA(tyr) + 11 tRNA(val)  (cytosol)
   Evidence: PMID 14702039, 15164053, 16097034, 1874447, 1998498, 2176490, 2785919, 3170595 Closed in the default model.

18. MAR05168
   498 ATP + 10 glycyl-tRNA(gly) + 499 H2O + 11 L-alanyl-tRNA(ala) + 9 L-arginyl-tRNA(arg) + 4 L-asparaginyl-tRNA(asn) + 12 L-aspartyl-tRNA(asp) + 3 L-cysteinyl-tRNA(cys) + 10 L-glutaminyl-tRNA(gln) + 6 L-glutamyl-tRNA(glu) + 3 L-histidyl-tRNA(his) + 9 L-isoleucyl-tRNA(ile) + 15 L-leucyl-tRNA(leu) + 11 L-lysyl-tRNA(lys) + 4 L-methionyl-tRNA(met) + 6 L-phenylalanyl-tRNA(phe) + 12 L-prolyl-tRNA(pro) + 8 L-seryl-tRNA(ser) + 12 L-threonyl-tRNA(thr) + 2 L-tryptophanyl-tRNA(trp) + 2 L-tyrosyl-tRNA(tyr) + 17 L-valyl-tRNA(val) -> 498 ADP + 666 H+ + mitothioredoxin + 498 Pi + 11 tRNA(ala) + 9 tRNA(arg) + 4 tRNA(asn) + 12 tRNA(asp) + 3 tRNA(cys) + 10 tRNA(gln) + 6 tRNA(glu) + 10 tRNA(gly) + 3 tRNA(his) + 9 tRNA(ile) + 15 tRNA(leu) + 11 tRNA(lys) + 4 tRNA(met) + 6 tRNA(phe) + 12 tRNA(pro) + 8 tRNA(ser) + 12 tRNA(thr) + 2 tRNA(trp) + 2 tRNA(tyr) + 17 tRNA(val)  (cytosol)
   Evidence: PMID 10591208, 12032145, 12080052, 15461802, 15489334, 16195549 Closed in the default model.

19. MAR05169
   855 ATP + 21 glycyl-tRNA(gly) + 856 H2O + 21 L-alanyl-tRNA(ala) + 20 L-arginyl-tRNA(arg) + 11 L-asparaginyl-tRNA(asn) + 10 L-aspartyl-tRNA(asp) + 5 L-cysteinyl-tRNA(cys) + 17 L-glutaminyl-tRNA(gln) + 22 L-glutamyl-tRNA(glu) + 6 L-histidyl-tRNA(his) + 10 L-isoleucyl-tRNA(ile) + 31 L-leucyl-tRNA(leu) + 19 L-lysyl-tRNA(lys) + 12 L-methionyl-tRNA(met) + 6 L-phenylalanyl-tRNA(phe) + 12 L-prolyl-tRNA(pro) + 20 L-seryl-tRNA(ser) + 12 L-threonyl-tRNA(thr) + 5 L-tryptophanyl-tRNA(trp) + 4 L-tyrosyl-tRNA(tyr) + 21 L-valyl-tRNA(val) -> 855 ADP + 1147 H+ + 855 Pi + STAR + 21 tRNA(ala) + 20 tRNA(arg) + 11 tRNA(asn) + 10 tRNA(asp) + 5 tRNA(cys) + 17 tRNA(gln) + 22 tRNA(glu) + 21 tRNA(gly) + 6 tRNA(his) + 10 tRNA(ile) + 31 tRNA(leu) + 19 tRNA(lys) + 12 tRNA(met) + 6 tRNA(phe) + 12 tRNA(pro) + 20 tRNA(ser) + 12 tRNA(thr) + 5 tRNA(trp) + 4 tRNA(tyr) + 21 tRNA(val)  (cytosol) Closed in the default model.

20. MAR05170
   579 ATP + 13 glycyl-tRNA(gly) + 580 H2O + 10 L-alanyl-tRNA(ala) + 4 L-arginyl-tRNA(arg) + 3 L-asparaginyl-tRNA(asn) + 9 L-aspartyl-tRNA(asp) + 8 L-cysteinyl-tRNA(cys) + 4 L-glutaminyl-tRNA(gln) + 11 L-glutamyl-tRNA(glu) + 3 L-histidyl-tRNA(his) + 12 L-isoleucyl-tRNA(ile) + 28 L-leucyl-tRNA(leu) + 11 L-lysyl-tRNA(lys) + 4 L-methionyl-tRNA(met) + 5 L-phenylalanyl-tRNA(phe) + 19 L-prolyl-tRNA(pro) + 20 L-seryl-tRNA(ser) + 10 L-threonyl-tRNA(thr) + 3 L-tryptophanyl-tRNA(trp) + 4 L-tyrosyl-tRNA(tyr) + 12 L-valyl-tRNA(val) -> 579 ADP + GM2A + 767 H+ + 579 Pi + 10 tRNA(ala) + 4 tRNA(arg) + 3 tRNA(asn) + 9 tRNA(asp) + 8 tRNA(cys) + 4 tRNA(gln) + 11 tRNA(glu) + 13 tRNA(gly) + 3 tRNA(his) + 12 tRNA(ile) + 28 tRNA(leu) + 11 tRNA(lys) + 4 tRNA(met) + 5 tRNA(phe) + 19 tRNA(pro) + 20 tRNA(ser) + 10 tRNA(thr) + 3 tRNA(trp) + 4 tRNA(tyr) + 12 tRNA(val)  (cytosol) Closed in the default model.

21. MAR05171
   975 ATP + 28 glycyl-tRNA(gly) + 976 H2O + 38 L-alanyl-tRNA(ala) + 23 L-arginyl-tRNA(arg) + 5 L-asparaginyl-tRNA(asn) + 14 L-aspartyl-tRNA(asp) + 6 L-cysteinyl-tRNA(cys) + 7 L-glutaminyl-tRNA(gln) + 15 L-glutamyl-tRNA(glu) + 10 L-histidyl-tRNA(his) + 6 L-isoleucyl-tRNA(ile) + 37 L-leucyl-tRNA(leu) + 14 L-lysyl-tRNA(lys) + 14 L-methionyl-tRNA(met) + 10 L-phenylalanyl-tRNA(phe) + 26 L-prolyl-tRNA(pro) + 25 L-seryl-tRNA(ser) + 10 L-threonyl-tRNA(thr) + 3 L-tryptophanyl-tRNA(trp) + 14 L-tyrosyl-tRNA(tyr) + 20 L-valyl-tRNA(val) -> 975 ADP + apocytochrome-C + 1308 H+ + 975 Pi + 38 tRNA(ala) + 23 tRNA(arg) + 5 tRNA(asn) + 14 tRNA(asp) + 6 tRNA(cys) + 7 tRNA(gln) + 15 tRNA(glu) + 28 tRNA(gly) + 10 tRNA(his) + 6 tRNA(ile) + 37 tRNA(leu) + 14 tRNA(lys) + 14 tRNA(met) + 10 tRNA(phe) + 26 tRNA(pro) + 25 tRNA(ser) + 10 tRNA(thr) + 3 tRNA(trp) + 14 tRNA(tyr) + 20 tRNA(val)  (cytosol) Closed in the default model.

22. MAR05172
   1050 ATP + 18 glycyl-tRNA(gly) + 1051 H2O + 22 L-alanyl-tRNA(ala) + 12 L-arginyl-tRNA(arg) + 12 L-asparaginyl-tRNA(asn) + 26 L-aspartyl-tRNA(asp) + 6 L-cysteinyl-tRNA(cys) + 14 L-glutaminyl-tRNA(gln) + 15 L-glutamyl-tRNA(glu) + 9 L-histidyl-tRNA(his) + 12 L-isoleucyl-tRNA(ile) + 39 L-leucyl-tRNA(leu) + 18 L-lysyl-tRNA(lys) + 8 L-methionyl-tRNA(met) + 20 L-phenylalanyl-tRNA(phe) + 15 L-prolyl-tRNA(pro) + 31 L-seryl-tRNA(ser) + 25 L-threonyl-tRNA(thr) + 7 L-tryptophanyl-tRNA(trp) + 13 L-tyrosyl-tRNA(tyr) + 28 L-valyl-tRNA(val) -> 1050 ADP + glycogenin + 1389 H+ + 1050 Pi + 22 tRNA(ala) + 12 tRNA(arg) + 12 tRNA(asn) + 26 tRNA(asp) + 6 tRNA(cys) + 14 tRNA(gln) + 15 tRNA(glu) + 18 tRNA(gly) + 9 tRNA(his) + 12 tRNA(ile) + 39 tRNA(leu) + 18 tRNA(lys) + 8 tRNA(met) + 20 tRNA(phe) + 15 tRNA(pro) + 31 tRNA(ser) + 25 tRNA(thr) + 7 tRNA(trp) + 13 tRNA(tyr) + 28 tRNA(val)  (cytosol)
   Evidence: PMID 10395894, 10721716, 15489334, 8602861, 8661012 Closed in the default model.

23. MAR05174
   1425 ATP + 32 glycyl-tRNA(gly) + 1426 H2O + 34 L-alanyl-tRNA(ala) + 22 L-arginyl-tRNA(arg) + 20 L-asparaginyl-tRNA(asn) + 22 L-aspartyl-tRNA(asp) + 10 L-cysteinyl-tRNA(cys) + 13 L-glutaminyl-tRNA(gln) + 31 L-glutamyl-tRNA(glu) + 16 L-histidyl-tRNA(his) + 25 L-isoleucyl-tRNA(ile) + 38 L-leucyl-tRNA(leu) + 35 L-lysyl-tRNA(lys) + 7 L-methionyl-tRNA(met) + 21 L-phenylalanyl-tRNA(phe) + 20 L-prolyl-tRNA(pro) + 43 L-seryl-tRNA(ser) + 25 L-threonyl-tRNA(thr) + 9 L-tryptophanyl-tRNA(trp) + 17 L-tyrosyl-tRNA(tyr) + 35 L-valyl-tRNA(val) -> 1425 ADP + 1904 H+ + LPL + 1425 Pi + 34 tRNA(ala) + 22 tRNA(arg) + 20 tRNA(asn) + 22 tRNA(asp) + 10 tRNA(cys) + 13 tRNA(gln) + 31 tRNA(glu) + 32 tRNA(gly) + 16 tRNA(his) + 25 tRNA(ile) + 38 tRNA(leu) + 35 tRNA(lys) + 7 tRNA(met) + 21 tRNA(phe) + 20 tRNA(pro) + 43 tRNA(ser) + 25 tRNA(thr) + 9 tRNA(trp) + 17 tRNA(tyr) + 35 tRNA(val)  (cytosol) Closed in the default model.

24. PROTEIN_BS
   0.6 alanine + 0.377 arginine + 0.2881 asparagine + 0.359 aspartate + 0.145 cysteine + 0.386 glutamate + 0.322 glutamine + 0.538 glycine + 0.143 histidine + 0.324 isoleucine + 0.564 leucine + 0.57 lysine + 0.138 methionine + 0.219 phenylalanine + 0.313 proline + 0.43 serine + 0.386 threonine + 0.044 tryptophan + 0.182 tyrosine + 0.416 valine -> [protein]  (cytosol)

Genes: ALB, SERPINA3, SERPINA1, APOB, APOC1, APOC2, APOC3, FGA, PLG, F2, TFRC, APOE, BMP1